Phenylalanine, tyrosine and tryptophan biosynthesis in Coprothermobacter proteolyticus DSM 5265
Subsystem of KBase model GCF_000020945.1, a genome-scale metabolic model of Coprothermobacter proteolyticus DSM 5265. It holds 15 reactions and 2 genes.
The model file names no subsystems; reactions are grouped by the subsystem or pathway that their identifiers have in BiGG, VMH, KEGG or MetaCyc, so a group may be only a fragment of its pathway.

reaction | equation | compartment | EC | gene rule | PMID
N-(5-Phospho-D-ribosyl)anthranilate:pyrophosphate phosphoribosyl-transferase | Anthranilate + PRPP -> PPi + H+ + N-5-phosphoribosyl-anthranilate | cytosol | 2.4.2.18 | - | -
N-(5-Phospho-beta-D-ribosyl)anthranilate ketol-isomerase | N-5-phosphoribosyl-anthranilate -> 1-(2-carboxyphenylamino)-1-deoxyribulose 5-phosphate | cytosol | 5.3.1.24 | - | -
1-(2-Carboxyphenylamino)-1-deoxy-D-ribulose-5-phosphate carboxy-lyase(cyclizing) | H+ + 1-(2-carboxyphenylamino)-1-deoxyribulose 5-phosphate -> H2O + CO2 + Indoleglycerol phosphate | cytosol | 4.1.1.48 | - | -
(1S,2R)-1-C-(indol-3-yl)glycerol 3-phosphate D-glyceraldehyde-3-phosphate-lyase | Indoleglycerol phosphate <-> Glyceraldehyde3-phosphate + indol | cytosol | 4.1.2.8, 4.2.1.20 | COPRO5265_RS00145 and COPRO5265_RS00150 | -
L-serine hydro-lyase (adding indole; L-tryptophan-forming) | L-Serine + indol -> H2O + L-Tryptophan | cytosol | 4.2.1.122, 4.2.1.20 | COPRO5265_RS00145 and COPRO5265_RS00150 | -
Phosphoenolpyruvate:D-erythrose-4-phosphate C-(1-carboxyvinyl)transferase (phosphate hydrolysing, 2-carboxy-2-oxoethyl-forming) | H2O + Phosphoenolpyruvate + D-Erythrose4-phosphate -> Phosphate + DAHP | cytosol | 2.5.1.54, 4.1.2.15 | - | -
2-Dehydro-3-deoxy-D-arabino-heptonate 7-phosphate phosphate-lyase (cyclyzing) | DAHP -> Phosphate + 5-Dehydroquinate | cytosol | 4.2.3.4 | - | -
3-Dehydroquinate hydro-lyase | 5-Dehydroquinate -> H2O + 3-Dehydroshikimate | cytosol | 4.2.1.10 | - | -
Shikimate:NADP+ 3-oxidoreductase | NADPH + H+ + 3-Dehydroshikimate -> NADP + Shikimate | cytosol | 1.1.1.25, 1.1.1.282 | - | -
ATP:shikimate 3-phosphotransferase | ATP + Shikimate -> ADP + H+ + 3-phosphoshikimate | cytosol | 2.7.1.71 | - | -
Phosphoenolpyruvate:3-phosphoshikimate 5-O-(1-carboxyvinyl)-transferase | Phosphoenolpyruvate + 3-phosphoshikimate -> Phosphate + 5-O--1-Carboxyvinyl-3-phosphoshikimate | cytosol | 2.5.1.19 | - | -
5-O-(1-Carboxyvinyl)-3-phosphoshikimate phosphate-lyase (chorismate-forming) | 5-O--1-Carboxyvinyl-3-phosphoshikimate -> Phosphate + Chorismate | cytosol | 4.2.3.5 | - | -
Chorismate pyruvatemutase | Chorismate -> Prephenate | cytosol | 5.4.99.5 | - | -
prephenate hydro-lyase (decarboxylating; phenylpyruvate-forming) | H+ + Prephenate -> H2O + CO2 + Phenylpyruvate | cytosol | 4.2.1.51, 4.2.1.91 | - | -
3-Dehydroshikimate hydro-lyase | 3-Dehydroshikimate -> H2O + Protocatechuate | cytosol | 4.2.1.118 | - | -